EMBL GEMs Streptococcus agalactiae 2603V R: genome-scale metabolic model of Streptococcus agalactiae 2603V R
Built automatically with CarveMe from the RefSeq genome (Machado et al. 2018, PMID 30192979).

The model has 1145 reactions, 859 metabolites and 468 genes. Metabolites by compartment: cytosol 602, extracellular space 153, periplasm 104.
The model file names no subsystems; reactions are grouped by the subsystem or pathway that their identifiers have in BiGG, VMH, KEGG or MetaCyc, so a group may be only a fragment of its pathway.

Subsystems (reactions, genes):
- Exchange and demand reactions: 153, 0
- Cell Envelope Biosynthesis: 99, 32
- Transport: 88, 85
- Nucleotide Salvage Pathway: 82, 36
- Glycerophospholipid metabolism: 77, 8
- Alternate Carbon Metabolism: 74, 52
- Cofactor and Prosthetic Group Biosynthesis: 68, 57
- Transport, Inner Membrane: 56, 19
- Transport, Outer Membrane Porin: 39, 1
- Transport, extracellular: 33, 19
- Inorganic Ion Transport and Metabolism: 28, 14
- Purine and Pyrimidine Biosynthesis: 22, 20
- Glycolysis / Gluconeogenesis: 20, 28
- Lipopolysaccharide Biosynthesis / Recycling: 18, 1
- Methionine Metabolism: 14, 9
- Nucleotides and nucleic acids: 12, 4
- Cysteine Metabolism: 12, 7
- Tyrosine, Tryptophan, and Phenylalanine Metabolism: 12, 9
- Arginine and proline metabolism: 11, 11
- Threonine and Lysine Metabolism: 10, 10
- Glycine and Serine Metabolism: 10, 9
- Pyruvate metabolism: 9, 9
- Reactions with no subsystem: 9, 4
- Pentose phosphate pathway: 9, 10
- Membrane Metabolism: 9, 0
- Membrane Lipid Metabolism: 8, 12
- Folate Metabolism: 8, 7
- Oxidative Phosphorylation: 7, 5
- Transport, Outer Membrane: 6, 1
- Alanine and Aspartate Metabolism: 6, 6
- Carbohydrates and related molecules: 6, 3
- Sterol Biosynthesis: 6, 3
- Amino acids and related molecules: 6, 2
- Murein Recycling: 5, 7
- Aromatic Compound degradation: 5, 1
- Valine, leucine, and isoleucine metabolism: 5, 1
- Methylglyoxal Metabolism: 5, 5
- Anaplerotic Reactions: 5, 3
- Nucleotide Metabolism: 4, 4
- Fatty Acid Metabolism: 4, 0
- Purine metabolism: 3, 2
- Butanoate metabolism: 3, 2
- Pyrimidine metabolism: 3, 2
- Valine, leucine and isoleucine degradation: 3, 0
- Central Metabolism: 3, 3
- NAD Metabolism: 3, 3
- Glycerolipid metabolism: 2, 3
- Nitrogen metabolism: 2, 2
- Membrane bioenergetics: 2, 3
- Folate biosynthesis: 2, 2
- Riboflavin metabolism: 2, 2
- Polyprenyl Metabolism: 2, 1
- Glutamate metabolism: 2, 2
- Glyoxylate and dicarboxylate metabolism: 2, 1
- Biomass and maintenance functions: 2, 3
- Amino Acid Metabolism: 2, 1
- Gluconeogenesis: 2, 1
- Pentose and glucuronate interconversions: 2, 0
- Glycogen and sucrose metabolism: 2, 0
- Glycine, serine, alanine, and threonine metabolism: 2, 2
- Carbohydrate Metabolism: 1, 1
- Murein Biosynthesis: 1, 1
- Lipids: 1, 0
- Vitamins & Cofactor Biosynthesis: 1, 1
- Pyruvate Met: 1, 1
- Nucleotides: 1, 1
- Purine metabolism (De novo): 1, 2
- Redox Metabolism: 1, 1
- ARG transport: 1, 1
- Coenzymes and prosthetic groups: 1, 1
- Alternate Carbon and Nitrogen source, Amines and Polyamines Metabolism: 1, 0
- Other Amino Acid Metabolism: 1, 1
- Fatty acid activation: 1, 1
- Fatty acid synthesis: 1, 0
- Fructose and mannose metabolism: 1, 1
- Citric Acid Cycle: 1, 0
- Glycolysis: 1, 0
- Galactose metabolism: 1, 1
- Glycine, serine and threonine metabolism: 1, 0
- One carbon pool by folate: 1, 1
- Glyoxylate Metabolism: 1, 1
- Calvin cycle/Pentose phosphate pathway: 1, 1
- Starch and sucrose metabolism: 1, 2
- Inositol phosphate metabolism: 1, 0
- Nicotinate and nicotinamide metabolism: 1, 1
- Nitrite metabolism: 1, 1
- TCA cycle: 1, 2
- Propanoate metabolism: 1, 0
- Histidine metabolism: 1, 1
- Starch metabolism: 1, 1
- Pyridoxine Metabolism: 1, 0
- Raffinose Metabolism: 1, 1
- Oxidoreduction of electron transfer metabolites: 1, 1
- Lipopolysaccharide biosynthesis: 1, 1
- ATP-driven transport: 1, 5
- Thiamine metabolism: 1, 1
- Tryptophan metabolism: 1, 2
- Aminosugar metabolism: 1, 1
- UREA CYCLE: 1, 0

Biomass reaction Biomass reaction: 0.000215957 10-Formyltetrahydrofolate + 0.497466 L-Alanine + 0.000215957 S-Adenosyl-L-methionine + 0.286451 L-Arginine + 0.233442 L-Asparagine + 0.233442 L-Aspartate + 52.4155 ATP + 0.00504062 Calcium + 0.00504062 Chloride + 0.000557809 Coenzyme A + 9.68419e-05 Co2+ + 0.129292 CTP + 0.000686609 Cu2+ + 0.0886878 L-Cysteine + 0.0253397 DATP + 0.0261638 DCTP + 0.0261638 DGTP + 0.0253397 DTTP + 0.000215957 Flavin adenine dinucleotide oxidized + 0.00650293 Fe2+ + 0.00756142 Fe3+ + 0.254849 L-Glutamine + 0.254849 L-Glutamate + 0.59329 Glycine + 0.208303 GTP + 47.0666 H2O + 0.0917461 L-Histidine + 0.281354 L-Isoleucine + 0.189029 Potassium + 0.436303 L-Leucine + 0.332324 L-Lysine + 0.148832 L-Methionine + 0.00840103 Magnesium + 0.000215957 5,10-Methylenetetrahydrofolate + 0.000669178 Mn2+ + 9.68419e-05 Menaquinol 8 + 0.00177318 Nicotinamide adenine dinucleotide + 0.000432883 Nicotinamide adenine dinucleotide phosphate + 0.179414 L-Phenylalanine + 0.214074 L-Proline + 0.000215957 Pyridoxal 5'-phosphate + 0.000215957 Riboflavin + 0.208977 L-Serine + 0.004201 Sulfate + 0.000215957 5,6,7,8-Tetrahydrofolate + 0.000215957 Thiamine diphosphate + 0.245675 L-Threonine + 0.0550478 L-Tryptophan + 0.133541 L-Tyrosine + 0.0968419 Undecaprenyl-diphospho-N-acetylmuramoyl-(N-acetylglucosamine)-L-ala-D-glu-meso-2,6-diaminopimeloyl-D-ala-D-ala + 0.139553 UTP + 0.409798 L-Valine + 0.000330231 Zinc => 52.2462 ADP + 52.2462 H+ + 52.242 Phosphate + 0.749462 Diphosphate